One subsystem of 160404.0 (lanl/friendlyNets), a genome-scale metabolic model of Anaerotignum lactatifermentans: 16 reactions and 2 genes.
The model file names no subsystems; reactions are grouped by the subsystem or pathway that their identifiers have in BiGG, VMH, KEGG or MetaCyc, so a group may be only a fragment of its pathway.

- 5-Aminolevulinate <-> L-Glutamate1-semialdehyde in the cytosol. (S)-4-Amino-5-oxopentanoate 4,5-aminomutase (EC 5.4.3.8), encoded by SHJ92081.1.
- 2 5-Aminolevulinate -> 2 H2O + H+ + Porphobilinogen in the cytosol. 5-aminolevulinate hydro-lyase (adding 5-aminolevulinate and cyclizing; porphobilinogen-forming) (EC 4.2.1.24), no gene assigned.
- 4 Porphobilinogen + H2O -> Hydroxymethylbilane + 4 NH3 in the cytosol. porphobilinogen:(4-[2-carboxyethyl]-3-[carboxymethyl]pyrrol-2-yl)methyltransferase (hydrolysing) (EC 2.5.1.61, 4.3.1.8), no gene assigned.
- Hydroxymethylbilane -> UroporphyrinogenIII + H2O in the cytosol. Hydroxymethylbilane hydro-lyase(cyclizing) (EC 4.2.1.75), no gene assigned.
- 2 S-Adenosyl-L-methionine + UroporphyrinogenIII -> 2 S-Adenosyl-homocysteine + H+ + Precorrin 2 in the cytosol. S-Adenosyl-L-methionine:uroporphyrin-III C-methyltransferase (EC 2.1.1.107), no gene assigned.
- Precorrin 2 + NAD -> Sirohydrochlorin + NADH + 2 H+ in the cytosol. S-Adenosyl-L-methionine:uroporphyrin-III C-methyltransferase (EC 1.3.1.76), no gene assigned.
- Sirohydrochlorin + Fe2+ -> 2 H+ + Siroheme in the cytosol. S-Adenosyl-L-methionine:uroporphyrin-III C-methyltransferase (EC 4.99.1.4), no gene assigned.
- ATP + H+ + Cobinamide -> Triphosphate + Adenosyl cobinamide in the cytosol. ATP:cobinamide Cobeta-adenosyltransferase (EC 2.5.1.17), no gene assigned.
- Adenosyl cobinamide + ATP -> Adenosyl cobinamide phosphate + ADP + H+ in the cytosol. Adenosyl cobinamide kinase (EC 2.7.1.156), no gene assigned.
- GTP + Adenosyl cobinamide phosphate -> Adenosylcobinamide-GDP + PPi + H+ in the cytosol. Adenosyl cobinamide phosphate guanyltransferase (EC 2.7.7.62), no gene assigned.
- alpha-Ribazole + Adenosylcobinamide-GDP -> H+ + GMP + Calomide in the cytosol. Adenosylcobalamin 5'-phosphate synthase (EC 2.7.8.26), no gene assigned.
- Nicotinate ribonucleotide + Dimethylbenzimidazole -> H+ + Niacin + alpha-Ribazole 5'-phosphate in the cytosol. Nicotinate-nucleotide:dimethylbenzimidazole phospho-D-ribosyltransferase (EC 2.4.2.21), no gene assigned.
- alpha-Ribazole 5'-phosphate + H2O -> alpha-Ribazole + Phosphate in the cytosol. alpha-ribazole 5-phosphate phosphatase (EC 3.1.3.73), no gene assigned.
- NAD + 7(1)-Hydroxychlorophyll a -> NADH + H+ + Chlorophyll b in the cytosol. 7(1)-hydroxychlorophyll-a:NAD+ oxidoreductase (EC 1.1.1.294), no gene assigned.
- tRNA-Glu + ATP + L-Glutamate -> L-Glutamyl-tRNA-Glu + PPi + AMP + H+ in the cytosol. L-Glutamate:tRNA(Glu) ligase (AMP-forming) (EC 6.1.1.17, 6.1.1.24), encoded by SHJ80449.1 or SHJ80449.1.
- NADPH + H+ + L-Glutamyl-tRNA-Glu -> NADP + L-Glutamate1-semialdehyde + tRNA-Glu in the cytosol. L-glutamate-semialdehyde: NADP+ oxidoreductase(L-glutamyl-tRNA(Glu)-forming) (EC 1.2.1.70), no gene assigned.

Genes: SHJ80449.1, SHJ92081.1

Subsystem: Porphyrin and chlorophyll metabolism